Path2Models BMID000000142402: Glycolysis / Gluconeogenesis
Organism: Pseudomonas putida (strain BIRD-1)
39 reactions and 48 genes.
The model assigns no subsystems; reactions are grouped by the KEGG pathway of their KEGG reaction, so a group may be only a fragment of its pathway. Arrows are two-way because the pipeline did not curate directions.

- D-fructofuranose 1,6-bisphosphate(4-) ⇌ D-glyceraldehyde 3-phosphate + glycerone phosphate in the intracellular. D-fructose-1,6-bisphosphate D-glyceraldehyde-3-phosphate-lyase (glycerone-phosphate-forming) (EC 4.1.2.13), encoded by PPUBIRD1_4744.
- H(+) + NADH(2-) + 3-phosphonato-D-glyceroyl phosphate(4-) ⇌ D-glyceraldehyde 3-phosphate + NAD(+) + phosphate in the intracellular. D-glyceraldehyde-3-phosphate:NAD+ oxidoreductase (phosphorylating) (EC 1.2.1.12, 1.2.1.13, 1.2.1.59), encoded by PPUBIRD1_1059 or PPUBIRD1_3505.
- glycerone phosphate ⇌ D-glyceraldehyde 3-phosphate in the intracellular. D-glyceraldehyde-3-phosphate aldose-ketose-isomerase (EC 5.3.1.1), encoded by PPUBIRD1_4417.
- H(+) + 3-phosphonato-D-glyceroyl phosphate(4-) + NADPH ⇌ NADP(+) + D-glyceraldehyde 3-phosphate + phosphate in the intracellular. D-glyceraldehyde-3-phosphate:NADP+ oxidoreductase (phosphorylating) (EC 1.2.1.13, 1.2.1.59), encoded by PPUBIRD1_1059 or PPUBIRD1_3505.
- H2O + NADP(+) + acetaldehyde ⇌ 2 H(+) + acetate + NADPH in the intracellular. Acetaldehyde:NADP+ oxidoreductase (EC 1.2.1.3, 1.2.1.4, 1.2.1.5), encoded by PPUBIRD1_2979 or PPUBIRD1_5052.
- H2O + acetaldehyde + NAD(+) ⇌ 2 H(+) + NADH(2-) + acetate in the intracellular. Acetaldehyde:NAD+ oxidoreductase (EC 1.17.1.4, 1.2.1.18, 1.2.1.19, 1.2.1.21, 1.2.1.22, 1.2.1.24, 1.2.1.28, 1.2.1.3, 1.2.1.31, 1.2.1.32, 1.2.1.36, 1.2.1.39, 1.2.1.41, 1.2.1.46, 1.2.1.47, 1.2.1.48, 1.2.1.5, 1.2.1.69, 1.2.1.8, 1.5.1.12), encoded by PPUBIRD1_2979 or PPUBIRD1_5052.
- diphosphate(3-) + AMP + acetyl-CoA(4-) ⇌ CoA + acetate + ATP in the intracellular. Acetate:CoA ligase (AMP-forming) (EC 6.2.1.1), encoded by PPUBIRD1_1414 or PPUBIRD1_3438 or PPUBIRD1_4403.
- CoA + acetate + ATP ⇌ acetyl-CoA(4-) + ADP + phosphate in the intracellular. Acetate:CoA ligase (ADP-forming) (EC 6.2.1.13), encoded by PPUBIRD1_1414 or PPUBIRD1_3438 or PPUBIRD1_4403.
- dihydrolipoylprotein + acetyl-CoA(4-) ⇌ CoA + [Dihydrolipoyllysine-residue acetyltransferase] S-acetyldihydrolipoyllysine in the intracellular. acetyl-CoA:enzyme N6-(dihydrolipoyl)lysine S-acetyltransferase (EC 2.3.1.12), encoded by PPUBIRD1_0371 or PPUBIRD1_0603 or PPUBIRD1_0036 or PPUBIRD1_0372 or PPUBIRD1_0604 or PPUBIRD1_0605 or PPUBIRD1_1438 or PPUBIRD1_1665.
- H(+) + [Dihydrolipoyllysine-residue acetyltransferase] S-acetyldihydrolipoyllysine + Thiamine diphosphate ⇌ 2-Hydroxyethyl-ThPP + Enzyme N6-(lipoyl)lysine in the intracellular. R03270 (EC 1.2.4.1), encoded by PPUBIRD1_0372 or PPUBIRD1_0604 or PPUBIRD1_0605 or PPUBIRD1_0036 or PPUBIRD1_0371 or PPUBIRD1_0603 or PPUBIRD1_1438 or PPUBIRD1_1665.
- H(+) + H(+) + pyruvate + Thiamine diphosphate ⇌ CO(2) + 2-Hydroxyethyl-ThPP in the intracellular. pyruvate:thiamin diphosphate acetaldehydetransferase (decarboxylating) (EC 1.2.4.1, 2.2.1.6, 4.1.1.1), encoded by PPUBIRD1_0372 or PPUBIRD1_0604 or PPUBIRD1_0605 or PPUBIRD1_1200 or PPUBIRD1_1477 or PPUBIRD1_2415 or PPUBIRD1_4166 or PPUBIRD1_4379 or PPUBIRD1_4380 or PPUBIRD1_0036 or PPUBIRD1_0371 or PPUBIRD1_0603 or PPUBIRD1_1438 or PPUBIRD1_1665.
- CO(2) + ADP + phosphoenolpyruvate ⇌ ATP + oxaloacetate in the intracellular. ATP:oxaloacetate carboxy-lyase (transphosphorylating;phosphoenolpyruvate-forming) (EC 4.1.1.49), encoded by PPUBIRD1_0280 or PPUBIRD1_4054.
- H(+) + oxaloacetate + GTP ⇌ CO(2) + GDP(2-) + phosphoenolpyruvate in the intracellular. GTP:oxaloacetate carboxy-lyase (adding GTP;phosphoenolpyruvate-forming) (EC 4.1.1.32), encoded by PPUBIRD1_0280 or PPUBIRD1_4054.
- H(+) + CO(2) + reduced ferredoxin + acetyl-CoA(4-) ⇌ CoA + oxidized ferredoxin + pyruvate in the intracellular. pyruvate:ferredoxin 2-oxidoreductase (CoA-acetylating) (EC 1.2.7.-, 1.2.7.1), encoded by PPUBIRD1_0036 or PPUBIRD1_0371 or PPUBIRD1_0372 or PPUBIRD1_0603 or PPUBIRD1_0604 or PPUBIRD1_0605 or PPUBIRD1_1438 or PPUBIRD1_1665.
- pyruvate + ATP ⇌ H(+) + ADP + phosphoenolpyruvate in the intracellular. ATP:pyruvate 2-O-phosphotransferase (EC 2.7.1.40), encoded by PPUBIRD1_1555 or PPUBIRD1_4200 or PPUBIRD1_0900 or PPUBIRD1_3571.
- H2O + phosphoenolpyruvate ⇌ 2-phospho-D-glycerate in the intracellular. 2-phospho-D-glycerate hydro-lyase (phosphoenolpyruvate-forming) (EC 4.2.1.11), encoded by PPUBIRD1_4003.
- 3-phospho-D-glycerate ⇌ 2-phospho-D-glycerate in the intracellular. 2-Phospho-D-glycerate 2,3-phosphomutase (EC 5.4.2.1, 5.4.2.4), encoded by PPUBIRD1_4844.
- H(+) + CO(2) + phosphoenolpyruvate + IDP ⇌ ITP(3-) + oxaloacetate in the intracellular. ITP:oxaloacetate carboxy-lyase (adding ITP; phosphoenolpyruvate-forming) (EC 4.1.1.32, 4.1.1.49), encoded by PPUBIRD1_0280 or PPUBIRD1_4054.
- H(+) + NADH(2-) + pyruvate ⇌ (S)-lactate + NAD(+) in the intracellular. (S)-Lactate:NAD+ oxidoreductase (EC 1.1.1.27), encoded by PPUBIRD1_4439.
- H(+) + NADH(2-) + acetaldehyde ⇌ ethanol + NAD(+) in the intracellular. ethanol:NAD+ oxidoreductase (EC 1.1.1.1, 1.1.1.6, 1.1.1.71, 1.1.1.78), encoded by PPUBIRD1_1896 or PPUBIRD1_3999 or PPUBIRD1_2997 or PPUBIRD1_3002.
- 2 H(+) + 2 ferrocytochrome c + acetaldehyde ⇌ 2 ferricytochrome c + ethanol in the intracellular. ethanol:cytochrome c oxidoreductase (EC 1.1.2.8), encoded by PPUBIRD1_2997 or PPUBIRD1_3002 or PPUBIRD1_1896 or PPUBIRD1_3999.
- H(+) + NADPH + acetaldehyde ⇌ ethanol + NADP(+) in the intracellular. Ethanol:NADP+ oxidoreductase (EC 1.1.1.1, 1.1.1.184, 1.1.1.191, 1.1.1.2, 1.1.1.21, 1.1.1.215, 1.1.1.263, 1.1.1.265, 1.1.1.283, 1.1.1.71, 1.1.1.72, 1.1.1.79, 1.1.1.91), encoded by PPUBIRD1_1896 or PPUBIRD1_2997 or PPUBIRD1_3002 or PPUBIRD1_3999.
- 2 H(+) + 2 a reduced cytochrome cL + acetaldehyde ⇌ ethanol + 2 Cytochrome cL in the intracellular. ethanol:cytochrome c oxidoreductase (EC 1.1.2.7), encoded by PPUBIRD1_1896 or PPUBIRD1_2997 or PPUBIRD1_3002 or PPUBIRD1_3999.
- H(+) + NADH(2-) + Enzyme N6-(lipoyl)lysine ⇌ dihydrolipoylprotein + NAD(+) in the intracellular. enzyme N6-(dihydrolipoyl)lysine:NAD+ oxidoreductase (EC 1.8.1.4), encoded by PPUBIRD1_0036 or PPUBIRD1_1438 or PPUBIRD1_1665 or PPUBIRD1_1663 or PPUBIRD1_1664 or PPUBIRD1_1439 or PPUBIRD1_1440 or PPUBIRD1_1441 or PPUBIRD1_0371 or PPUBIRD1_0372 or PPUBIRD1_0603 or PPUBIRD1_0604 or PPUBIRD1_0605.
- H2O + D-fructofuranose 1,6-bisphosphate(4-) ⇌ beta-D-fructofuranose 6-phosphate(2-) + phosphate in the intracellular. D-Fructose-1,6-bisphosphate 1-phosphohydrolase (EC 3.1.3.11), encoded by PPUBIRD1_4829.
- beta-D-fructofuranose 6-phosphate(2-) ⇌ alpha-D-glucose 6-phosphate(2-) in the intracellular. alpha-D-Glucose 6-phosphate ketol-isomerase (EC 5.3.1.9), encoded by PPUBIRD1_4402.
- alpha-D-glucose 6-phosphate(2-) ⇌ alpha-D-glucose 1-phosphate(2-) in the intracellular. alpha-D-Glucose 1-phosphate 1,6-phosphomutase (EC 5.4.2.10, 5.4.2.2, 5.4.2.5, 5.4.2.6, 5.4.2.8), encoded by PPUBIRD1_2214 or PPUBIRD1_5082.
- alpha-D-glucose 6-phosphate(2-) ⇌ beta-D-glucose 6-phosphate(2-) in the intracellular. alpha-D-Glucose 6-phosphate ketol-isomerase (EC 5.1.3.15, 5.3.1.9), encoded by PPUBIRD1_4402 or PPUBIRD1_5124.
- beta-D-fructofuranose 6-phosphate(2-) ⇌ beta-D-glucose 6-phosphate(2-) in the intracellular. D-glucose-6-phosphate aldose-ketose-isomerase (EC 5.3.1.9), encoded by PPUBIRD1_4402.
- H(+) + beta-D-glucose 6-phosphate(2-) + ADP ⇌ beta-D-glucose + ATP in the intracellular. ATP:beta-D-glucose 6-phosphotransferase (EC 2.7.1.1, 2.7.1.2), encoded by PPUBIRD1_1061.
- beta-D-glucose + an oligophosphate ⇌ an oligophosphate + beta-D-glucose 6-phosphate(2-) in the intracellular. Polyphosphate:D-glucose 6-phosphotransferase (EC 2.7.1.63), encoded by PPUBIRD1_1061.
- an oligophosphate + alpha-D-glucose ⇌ an oligophosphate + alpha-D-glucose 6-phosphate(2-) in the intracellular. Polyphosphate:D-glucose 6-phosphotransferase (EC 2.7.1.63), encoded by PPUBIRD1_1061.
- H(+) + alpha-D-glucose 6-phosphate(2-) + ADP ⇌ ATP + alpha-D-glucose in the intracellular. ATP:alpha-D-glucose 6-phosphotransferase (EC 2.7.1.1, 2.7.1.2), encoded by PPUBIRD1_1061.
- H2O + alpha-D-glucose 6-phosphate(2-) ⇌ phosphate + alpha-D-glucose in the intracellular. alpha-D-Glucose 6-phosphate phosphohydrolase (EC 3.1.3.9), encoded by PPUBIRD1_1061.
- H(+) + AMP + alpha-D-glucose 6-phosphate(2-) ⇌ ADP + alpha-D-glucose in the intracellular. ADP:D-glucose 6-phosphotransferase (EC 2.7.1.147), encoded by PPUBIRD1_1061.
- H(+) + AMP + beta-D-glucose 6-phosphate(2-) ⇌ beta-D-glucose + ADP in the intracellular. ADP:D-glucose 6-phosphotransferase (EC 2.7.1.147), encoded by PPUBIRD1_1061.
- H(+) + D-fructofuranose 1,6-bisphosphate(4-) + ADP ⇌ ATP + beta-D-fructofuranose 6-phosphate(2-) in the intracellular. ATP:D-fructose-6-phosphate 1-phosphotransferase (EC 2.7.1.11), encoded by PPUBIRD1_4829.
- H(+) + AMP + D-fructofuranose 1,6-bisphosphate(4-) ⇌ ADP + beta-D-fructofuranose 6-phosphate(2-) in the intracellular. ADP:D-fructose-6-phosphate 1-phosphotransferase (EC 2.7.1.146), encoded by PPUBIRD1_4829.
- 3-phosphonato-D-glyceroyl phosphate(4-) + ADP ⇌ 3-phospho-D-glycerate + ATP in the intracellular. ATP:3-phospho-D-glycerate 1-phosphotransferase (EC 2.7.2.3), encoded by PPUBIRD1_4747.